One subsystem of AGORA2 Staphylococcus aureus M1126, a genome-scale metabolic model of Staphylococcus aureus M1126, version 2.01: 3 reactions and 4 genes.

reaction | equation | compartment | EC | gene rule | PMID
prephenate dehydrogenase | NAD+ + Prephenate => 3-(4-hydroxyphenyl)pyruvate + CO2 + NADH | cytosol | 1.3.1.12 | 1169266.3.1204_15.peg | -
Tyrosine Transaminase | 2-Oxoglutarate + L-tyrosine <=> 3-(4-hydroxyphenyl)pyruvate + L-glutamate | cytosol | 2.6.1.1, 2.6.1.5, 2.6.1.57, 2.6.1.9 | 1169266.3.1805_21.peg or 1169266.3.645_17.peg | -
PrephenateNADP+ oxidoreductase(decarboxylating) | NADP+ + Prephenate => 3-(4-hydroxyphenyl)pyruvate + CO2 + NADPH | cytosol | 1.3.1.13 | WW7_RS10205 | -

Genes: 1169266.3.1204_15.peg, WW7_RS10205, 1169266.3.1805_21.peg, 1169266.3.645_17.peg

Subsystem: Tyrosine metabolism